tRNA charging in an organism or community that the file does not name
Subsystem of esiliculosus (AuReMe/aureme_docker), a genome-scale metabolic model of an organism or community that the file does not name. It holds 19 reactions and 41 genes.
The model file names no subsystems; reactions are grouped by the subsystem or pathway that their identifiers have in BiGG, VMH, KEGG or MetaCyc, so a group may be only a fragment of its pathway.

1. L-serine:tRNASer ligase (AMP-forming) (SERINE--TRNA-LIGASE-RXN)
   H+ + ATP + L-serine + tRNAser → diphosphate + AMP + L-seryl-tRNAser  (cytosol)
   Genes: Ec-24_004300 or Ec-08_002360

2. ISOLEUCINE--TRNA-LIGASE-RXN
   tRNAile + ATP + H+ + L-isoleucine → L-isoleucyl-tRNAile + diphosphate + AMP  (cytosol)
   Genes: Ec-12_001710 or Ec-06_008740

3. L-threonine:tRNAThr ligase (AMP-forming) (THREONINE--TRNA-LIGASE-RXN)
   tRNAthr + H+ + ATP + L-threonine → L-threonyl-tRNAthr + diphosphate + AMP  (cytosol)
   Genes: Ec-05_005060 or Ec-27_006860

4. CYSTEINE--TRNA-LIGASE-RXN
   ATP + L-cysteine + H+ + tRNAcys → L-cysteinyl-tRNAcys + diphosphate + AMP  (cytosol)
   Genes: Ec-12_001440 or Ec-10_004180 or Ec-02_002270

5. ASPARTATE--TRNA-LIGASE-RXN
   tRNAasp + L-aspartate + ATP + H+ → L-aspartyl-tRNAasp + diphosphate + AMP  (cytosol)
   Genes: Ec-06_003810 or Ec-19_005440

6. ASPARAGINE--TRNA-LIGASE-RXN
   tRNAasn + H+ + ATP + L-asparagine → AMP + L-asparaginyl-tRNAasn + diphosphate  (cytosol)

7. ARGININE--TRNA-LIGASE-RXN
   H+ + tRNAarg + ATP + L-arginine → L-arginyl-tRNAarg + diphosphate + AMP  (cytosol)
   Genes: Ec-03_001410 or Ec-01_003640

8. ALANINE--TRNA-LIGASE-RXN
   H+ + ATP + tRNAala + L-alanine → L-alanyl-tRNAala + diphosphate + AMP  (cytosol)
   Genes: Ec-07_007070 or Ec-01_006770 or Ec-20_000890

9. HISTIDINE--TRNA-LIGASE-RXN
   H+ + L-histidine + tRNAhis + ATP → L-histidyl-tRNAhis + AMP + diphosphate  (cytosol)
   Genes: Ec-11_004790 or Ec-14_006630

10. L-lysine-transfer RNA ligase (LYSINE--TRNA-LIGASE-RXN)
   tRNAlys + H+ + L-lysine + ATP → diphosphate + AMP + L-lysyl-tRNAlys  (cytosol)
   Genes: Ec-01_005790 or Ec-19_000900

11. L-tryptophan-tRNATrp ligase (AMP-forming) (TRYPTOPHAN--TRNA-LIGASE-RXN)
   ATP + L-tryptophan + H+ + tRNAtrp → L-tryptophanyl-tRNAtrp + diphosphate + AMP  (cytosol)
   Genes: Ec-08_005870

12. L-leucine:tRNALeu ligase (AMP-forming) (LEUCINE--TRNA-LIGASE-RXN)
   H+ + L-leucine + tRNAleu + ATP → L-leucyl-tRNAleu + AMP + diphosphate  (cytosol)
   Genes: Ec-06_008730 or Ec-12_001400

13. GlnRS (GLUTAMINE--TRNA-LIGASE-RXN)
   ATP + H+ + tRNAgln + L-glutamine → AMP + diphosphate + L-glutaminyl-tRNAgln  (cytosol)
   Genes: Ec-17_003970 or Ec-10_000780

14. L-tyrosine:tRNATyr ligase (AMP-forming) (TYROSINE--TRNA-LIGASE-RXN)
   tRNAtyr + L-tyrosine + ATP + H+ → AMP + diphosphate + L-tyrosyl-tRNAtyr  (cytosol)
   Genes: Ec-18_001870 or Ec-01_009160

15. L-valine:tRNAVal ligase (AMP-forming) (VALINE--TRNA-LIGASE-RXN)
   tRNAval + H+ + ATP + L-valine → L-valyl-tRNAval + AMP + diphosphate  (cytosol)
   Genes: Ec-08_004480 or Ec-02_003740 or Ec-12_005070

16. L-methionine:tRNAMet ligase (AMP-forming) (METHIONINE--TRNA-LIGASE-RXN)
   ATP + tRNAmet + L-methionine + H+ → diphosphate + AMP + L-methionyl-tRNAmet  (cytosol)
   Genes: Ec-16_002540 or Ec-18_004570

17. L-phenylalanine:tRNAPhe ligase (AMP-forming) (PHENYLALANINE--TRNA-LIGASE-RXN)
   L-phenylalanine + H+ + tRNAphe + ATP → AMP + diphosphate + L-phenylalanyl-tRNAphe  (cytosol)
   Genes: Ec-27_001900 or Ec-15_003330 or Ec-06_008260 or Ec-02_005310

18. L-proline:tRNAPro ligase (AMP-forming) (PROLINE--TRNA-LIGASE-RXN)
   ATP + H+ + tRNApro + L-proline → L-prolyl-tRNApro + diphosphate + AMP  (cytosol)
   Genes: Ec-26_002190 or Ec-08_005570

19. GLYCINE--TRNA-LIGASE-RXN
   ATP + H+ + glycine + tRNAgly → glycyl-tRNAgly + AMP + diphosphate  (cytosol)
   Genes: Ec-07_006780 or Ec-14_006280 or Ec-07_006790

Genes: Ec-24_004300, Ec-08_002360, Ec-12_001710, Ec-06_008740, Ec-05_005060, Ec-27_006860, Ec-12_001440, Ec-10_004180, Ec-02_002270, Ec-06_003810, Ec-19_005440, Ec-03_001410, Ec-01_003640, Ec-07_007070, Ec-01_006770, Ec-20_000890, Ec-11_004790, Ec-14_006630, Ec-01_005790, Ec-19_000900, Ec-08_005870, Ec-06_008730, Ec-12_001400, Ec-17_003970, Ec-10_000780, Ec-18_001870, Ec-01_009160, Ec-08_004480, Ec-02_003740, Ec-12_005070, Ec-16_002540, Ec-18_004570, Ec-27_001900, Ec-15_003330, Ec-06_008260, Ec-02_005310, Ec-26_002190, Ec-08_005570, Ec-07_006780, Ec-14_006280, Ec-07_006790